bin_10_operams (gzampieri/coco_paper): Arginine and proline metabolism
Organism: an organism or community that the file does not name
32 reactions and 34 genes.
The model file names no subsystems; reactions are grouped by the subsystem or pathway that their identifiers have in BiGG, VMH, KEGG or MetaCyc, so a group may be only a fragment of its pathway.

1. Acetylornithine transaminase (ACOTA), EC 2.6.1.11
   N2-Acetyl-L-ornithine + 2-Oxoglutarate <=> N-Acetyl-L-glutamate 5-semialdehyde + L-Glutamate  (cytosol)
   Genes: bin_10_operams__12_70 or bin_10_operams__2_66

2. N-acetyl-g-glutamyl-phosphate reductase (AGPR), EC 1.2.1.38
   N-Acetyl-L-glutamate 5-semialdehyde + NADP+ + Phosphate <=> N-Acetyl-L-glutamyl 5-phosphate + H+ + NADPH  (cytosol)
   Genes: bin_10_operams__2_64

3. N-acetylglutamate synthase (ACGS), EC 2.3.1.1
   Acetyl-CoA + L-Glutamate => N-Acetyl-L-glutamate + CoA + H+  (cytosol)
   Genes: bin_10_operams__19_16

4. Acetylglutamate kinase (ACGK), EC 2.7.2.8
   N-Acetyl-L-glutamate + ATP => N-Acetyl-L-glutamyl 5-phosphate + ADP  (cytosol)
   Genes: bin_10_operams__2_65

5. Glutamate 5-kinase (GLU5K), EC 2.7.2.11
   ATP + L-Glutamate => ADP + L-Glutamate 5-phosphate  (cytosol)
   Genes: bin_10_operams__2_210

6. Glutamate-5-semialdehyde dehydrogenase (G5SD), EC 1.2.1.41
   L-Glutamate 5-phosphate + H+ + NADPH => L-Glutamate 5-semialdehyde + NADP+ + Phosphate  (cytosol)
   Genes: bin_10_operams__2_209

7. L-glutamate 5-semialdehyde dehydratase (spontaneous) (G5SADs)
   L-Glutamate 5-semialdehyde => 1-Pyrroline-5-carboxylate + H+ + H2O  (cytosol)
   Genes: none (spontaneous)

8. 1-pyrroline-5-carboxylate dehydrogenase (P5CD), EC 1.5.1.12
   1-Pyrroline-5-carboxylate + 2 H2O + NAD+ => L-Glutamate + H+ + NADH  (cytosol)
   Genes: bin_10_operams__3_178

9. Pyrroline-5-carboxylate reductase (P5CR), EC 1.5.1.2
   1-Pyrroline-5-carboxylate + 2 H+ + NADPH => NADP+ + L-Proline  (cytosol)
   Genes: bin_10_operams__2_208

10. Pyrroline-5-carboxylate reductase(nadh) (P5CRx), EC 1.5.99.8
   1-Pyrroline-5-carboxylate + 2 H+ + NADH => NAD+ + L-Proline  (cytosol)
   Genes: bin_10_operams__4_115

11. Adenosylmethionine decarboxylase (ADMDC), EC 4.1.1.50
   S-Adenosyl-L-methionine + H+ => S-Adenosylmethioninamine + CO2  (cytosol)
   Genes: bin_10_operams__6_147

12. Spermidine synthase (SPMS), EC 2.5.1.16
   S-Adenosylmethioninamine + Putrescine => 5-Methylthioadenosine + H+ + Spermidine  (cytosol)
   Genes: bin_10_operams__13_48 or bin_10_operams__7_62

13. Methylthioadenosine nucleosidase (MTAN), EC 3.2.2.9
   5-Methylthioadenosine + H2O => 5-Methylthio-D-ribose + Adenine  (cytosol)
   Genes: bin_10_operams__5_146

14. 5-methylthioribose kinase (MTRK), EC 2.7.1.100
   5-Methylthio-D-ribose + ATP => ADP + H+ + 5-Methylthio-5-deoxy-D-ribose 1-phosphate  (cytosol)
   Genes: bin_10_operams__7_98

15. 5-methylthioribose-1-phosphate isomerase (MTRI), EC 5.3.1.23
   5-Methylthio-5-deoxy-D-ribose 1-phosphate <=> 5-Methylthio-5-deoxy-D-ribulose 1-phosphate  (cytosol)
   Genes: bin_10_operams__7_97

16. 5-Methylthio-5-deoxy-D-ribulose 1-phosphate dehydratase (MDRPD), EC 4.2.1.109
   5-Methylthio-5-deoxy-D-ribulose 1-phosphate => H2O + 2,3-diketo-5-methylthio-1-phosphopentane  (cytosol)
   Genes: bin_10_operams__7_100

17. 5  methylthioadenosine phosphorylase (MTAP), EC 2.4.2.28
   5-Methylthioadenosine + Phosphate => Adenine + 5-Methylthio-5-deoxy-D-ribose 1-phosphate  (cytosol)
   Genes: bin_10_operams__20_11

18. Glutathionylspermidine synthetase (GSPMDS), EC 6.3.1.8, 6.3.1.9
   ATP + Reduced glutathione + Spermidine => ADP + Glutathionylspermidine + H+ + Phosphate  (cytosol)
   Genes: bin_10_operams__1_86

19. Glutathionylspermidine amidase (GSPMDA), EC 3.5.1.-, 3.5.1.78
   Glutathionylspermidine + H2O => Reduced glutathione + Spermidine  (cytosol)
   Genes: bin_10_operams__1_86

20. Carbamoyl-phosphate synthase (glutamine-hydrolysing) (CBPS), EC 6.3.5.5
   2 ATP + L-Glutamine + H2O + Bicarbonate => 2 ADP + Carbamoyl phosphate + L-Glutamate + 2 H+ + Phosphate  (cytosol)
   Genes: bin_10_operams__2_68 or (bin_10_operams__2_67 and bin_10_operams__2_68) or (bin_10_operams__2_67 and bin_10_operams__6_97) or (bin_10_operams__6_97 and bin_10_operams__6_98)

21. Ornithine carbamoyltransferase (OCBT), EC 2.1.3.3
   Carbamoyl phosphate + Ornithine <=> L-Citrulline + H+ + Phosphate  (cytosol)
   Genes: bin_10_operams__2_69

22. Argininosuccinate synthase (ARGSS), EC 6.3.4.5
   L-Aspartate + ATP + L-Citrulline => AMP + N(omega)-(L-Arginino)succinate + H+ + Diphosphate  (cytosol)
   Genes: bin_10_operams__2_71

23. Argininosuccinate lyase (ARGSL), EC 4.3.2.1
   N(omega)-(L-Arginino)succinate <=> L-Arginine + Fumarate  (cytosol)
   Genes: bin_10_operams__2_72

24. Arginine decarboxylase (ARGDC), EC 4.1.1.19
   L-Arginine + H+ => Agmatine + CO2  (cytosol)
   Genes: bin_10_operams__10_7 or bin_10_operams__6_152

25. Agmatinase (AGMT), EC 3.5.3.11
   Agmatine + H2O => Putrescine + Urea  (cytosol)

26. Putrescine Transaminase (PTRCTA), EC 2.6.1.82
   2-Oxoglutarate + Putrescine => 4-Aminobutanal + L-Glutamate  (cytosol)

27. Aminobutyraldehyde dehydrogenase (ABUTD), EC 1.2.1.3
   4-Aminobutanal + H2O + NAD+ => 4-Aminobutanoate + 2 H+ + NADH  (cytosol)
   Genes: bin_10_operams__9_59

28. 4-aminobutyrate transaminase (ABTA), EC 2.6.1.19
   4-Aminobutanoate + 2-Oxoglutarate => L-Glutamate + Succinic semialdehyde  (cytosol)
   Genes: bin_10_operams__12_70 or bin_10_operams__13_27 or bin_10_operams__2_66 or bin_10_operams__3_149

29. Succinate-semialdehyde dehydrogenase (NAD) (SSALx), EC 1.2.1.24
   H2O + NAD+ + Succinic semialdehyde => 2 H+ + NADH + Succinate  (cytosol)
   Genes: bin_10_operams__13_28 or bin_10_operams__5_109

30. Succinate-semialdehyde dehydrogenase (NADP) (SSALy), EC 1.2.1.79
   H2O + NADP+ + Succinic semialdehyde => 2 H+ + NADPH + Succinate  (cytosol)
   Genes: bin_10_operams__13_28

31. Ornithine Decarboxylase (ORNDC), EC 4.1.1.17
   H+ + Ornithine => CO2 + Putrescine  (cytosol)
   Genes: bin_10_operams__10_7

32. Ornithine transaminase (ORNTA), EC 2.6.1.13
   2-Oxoglutarate + Ornithine => L-Glutamate + L-Glutamate 5-semialdehyde  (cytosol)
   Genes: bin_10_operams__12_70 or bin_10_operams__2_164